# Cardiolipin Biosynthesis CL(16:0/19:0/19:0/25:0) (SMP0206813)

Organism: Homo sapiens
Category: Metabolite Pathway / Metabolic

## Summary
Cardiolipin (CL) is an important component of the inner mitochondrial membrane where it constitutes about 20% of the total lipid composition. It is essential for the optimal function of numerous enzymes that are involved in mitochondrial energy metabolism (Wikipedia). Cardiolipin biosynthesis occurs mainly in the mitochondria, but there also exists an alternative synthesis route for CDP-diacylglycerol that takes place in the endoplasmic reticulum. This second route may supplement this pathway. All membrane-localized enzymes are coloured dark green in the image. First, dihydroxyacetone phosphate (or glycerone phosphate) from glycolysis is used by the cytosolic enzyme glycerol-3-phosphate dehydrogenase [NAD(+)] to synthesize sn-glycerol 3-phosphate. Second, the mitochondrial outer membrane enzyme glycerol-3-phosphate acyltransferase esterifies an acyl-group to the sn-1 position of sn-glycerol 3-phosphate to form 1-acyl-sn-glycerol 3-phosphate (lysophosphatidic acid or LPA). Third, the enzyme 1-acyl-sn-glycerol-3-phosphate acyltransferase converts LPA into phosphatidic acid (PA or 1,2-diacyl-sn-glycerol 3-phosphate) by esterifying an acyl-group to the sn-2 position of the glycerol backbone. PA is then transferred to the inner mitochondrial membrane to continue cardiolipin synthesis. Fourth, magnesium-dependent phosphatidate cytidylyltransferase catalyzes the conversion of PA into CDP-diacylglycerol. Fifth, CDP-diacylglycerol--glycerol-3-phosphate 3-phosphatidyltransferase synthesizes phosphatidylglycerophosphate (PGP). Sixth, phosphatidylglycerophosphatase and protein-tyrosine phosphatase dephosphorylates PGP to form phosphatidylglycerol (PG). Last, cardiolipin synthase catalyzes the synthesis of cardiolipin by transferring a phosphatidyl group from a second CDP-diacylglycerol to PG. It requires a divalent metal cation cofactor.

## Reactions among these elements
1. Dihydroxyacetone phosphate + NADH => Glycerol 3-phosphate + NAD; enzyme: Glycerol-3-phosphate dehydrogenase [NAD(+)], cytoplasmic (GPD1)

## Proteins
Glycerol-3-phosphate dehydrogenase [NAD(+)], cytoplasmic (GPD1, P21695); 1-Acyl-sn-glycerol-3-phosphate acyltransferase epsilon (AGPAT5, Q9NUQ2); Phosphatidate cytidylyltransferase 2 (CDS2, O95674); CDP-diacylglycerol--glycerol-3-phosphate 3-phosphatidyltransferase, mitochondrial (PGS1, Q32NB8); Phosphatidylglycerophosphatase and protein-tyrosine phosphatase 1 (PTPMT1, Q8WUK0); Glycerol-3-phosphate acyltransferase

## Genes in the diagram
GPAM

## Metabolites
Coenzyme A; Cytidine monophosphate; Cytidine triphosphate; Dihydroxyacetone phosphate; Glycerol 3-phosphate; Hydrogen Ion; LysoPA(16:0/0:0); NAD; NADH; Nonadecanoyl-CoA; PG(16:0/16:0); PGP(16:0/19:0); Phosphate; Pyrophosphate; Water

## References
PMID 16678169, PMID 21173190, PMID 22409430, PMID 18238778, PMID 16460752, PMID 24549054, PMID 7772607, PMID 14702039, PMID 17974005